Path2Models BMID000000141118: Aminobenzoate degradation
Organism: Rhodoferax ferrireducens (strain DSM 15236 / ATCC BAA-621 / T118)
25 reactions and 41 genes.
The model assigns no subsystems; reactions are grouped by the KEGG pathway of their KEGG reaction, so a group may be only a fragment of its pathway. Arrows are two-way because the pipeline did not curate directions.

1. (S)-3-Hydroxybutanoyl-CoA hydro-lyase (MNXR1863_i), EC 4.2.1.-, 4.2.1.116, 4.2.1.17, 4.2.1.55
   H2O + crotonoyl-CoA(4-) ⇌ (S)-3-hydroxybutanoyl-CoA(4-)  (intracellular)
   Genes: Rfer_1573 or Rfer_1890 or Rfer_2282 or Rfer_2754 or Rfer_3498 or MetaCyc_GHU9_224_MONOMER or MetaCyc_GHU9_325_MONOMER or MetaCyc_GHU9_610_MONOMER or MetaCyc_GHU9_998_MONOMER or MetaCyc_GHU9_1010_MONOMER or MetaCyc_GHU9_1012_MONOMER or MetaCyc_GHU9_1589_MONOMER or MetaCyc_GHU9_1943_MONOMER or MetaCyc_GHU9_2850_MONOMER or MetaCyc_GHU9_4125_MONOMER

2. R07833 (MNXR60528_i), EC 2.3.1.-
   CoA + 3-hydroxy-5- oxohexanoyl-CoA ⇌ acetyl-CoA(4-) + (S)-3-hydroxybutanoyl-CoA(4-)  (intracellular)
   Genes: Rfer_0138

3. 2-pyrone-4,6-dicarboxylate lactonohydrolase (MNXR22516_i), EC 3.1.1.57
   H(+) + (1E)-4-oxobut-1-ene-1,2,4-tricarboxylate ⇌ 2-oxo-2H-pyran-4,6-dicarboxylate + H2O  (intracellular)
   Genes: Rfer_0332 or MetaCyc_GHU9_333_MONOMER

4. 2-hydroxy-2-hydropyrone-4,6-dicarboxylate:NAD+ 6-oxidoreductase (MNXR15621_i), EC 1.1.1.312, 1.2.1.45
   H(+) + NADH(2-) + 2-oxo-2H-pyran-4,6-dicarboxylate ⇌ 4-carboxy-2-hydroxymuconate semialdehyde hemiacetal + NAD(+)  (intracellular)
   Genes: Rfer_0329

5. 4-carboxy-2-hydroxymuconate semialdehyde hemiacetal:NADP+ 2-oxidoreductase (MNXR15622_i), EC 1.1.1.312, 1.2.1.45
   H(+) + 2-oxo-2H-pyran-4,6-dicarboxylate + NADPH ⇌ 4-carboxy-2-hydroxymuconate semialdehyde hemiacetal + NADP(+)  (intracellular)
   Genes: Rfer_0329 or MetaCyc_GHU9_330_MONOMER

6. 2-Hydroxy-2-hydropyrone-4,6-dicarboxylate lyase (decyclizing) (MNXR59655_i), EC 5.5.1.1
   4-carboxy-2-hydroxymuconate semialdehyde hemiacetal ⇌ 4-Carboxy-2-hydroxymuconate semialdehyde  (intracellular)
   Genes: Rfer_0329

7. Protocatechuate:oxygen 4,5-oxidoreductase (decyclizing) (MNXR56771_i), EC 1.13.11.8
   H(+) + 4-Carboxy-2-hydroxymuconate semialdehyde ⇌ 3,4-dihydroxybenzoate + dioxygen  (intracellular)
   Genes: Rfer_0294 or Rfer_0295 or Rfer_0330 or Rfer_0331 or MetaCyc_GHU9_296_MONOMER or MetaCyc_GHU9_295_MONOMER or MetaCyc_GHU9_331_MONOMER or MetaCyc_GHU9_332_MONOMER

8. vanillate:oxygen oxidoreductase (demethylating) (MNXR5340_i), EC 1.14.13.82
   H2O + 3,4-dihydroxybenzoate + formaldehyde + NAD(+) ⇌ H(+) + NADH(2-) + dioxygen + vanillate  (intracellular)
   Genes: Rfer_0280 or Rfer_0281 or MetaCyc_GHU9_281_MONOMER

9. Anthranilate,NADH:oxygen oxidoreductase (1,2-hydroxylating, deaminating, decarboxylating) (MNXR6101_i), EC 1.14.12.1
   3 H(+) + NADH(2-) + anthranilate + dioxygen ⇌ CO(2) + NH4(+) + catechol + NAD(+)  (intracellular)
   Genes: Rfer_0300

10. Anthranilate,NADPH:oxygen oxidoreductase (1,2-hydroxylating, deaminating, decarboxylating) (MNXR5836_i), EC 1.14.12.1
   3 H(+) + anthranilate + dioxygen + NADPH ⇌ CO(2) + NH4(+) + catechol + NADP(+)  (intracellular)
   Genes: Rfer_0300

11. nitrobenzene 1,2-dioxygenase (MNXR17485_i), EC 1.14.-.-
   H(+) + dioxygen + nitrobenzene ⇌ nitrite + catechol  (intracellular)
   Genes: Rfer_0298 or Rfer_4141

12. aniline dioxygenase (MNXR17479_i), EC 1.14.-.-
   dioxygen + aniline ⇌ NH4(+) + catechol  (intracellular)
   Genes: Rfer_0298 or Rfer_4141

13. Nitrile aminohydrolase (MNXR9872_i), EC 3.5.5.1, 3.5.5.5, 3.5.5.7
   2 H2O + benzonitrile ⇌ NH4(+) + benzoate  (intracellular)
   Genes: Rfer_0849

14. benzoate:CoA ligase (AMP-forming) (MNXR9744_i), EC 6.2.1.25
   diphosphate(3-) + AMP + benzoyl-CoA ⇌ CoA + benzoate + ATP  (intracellular)
   Genes: Rfer_0216 or MetaCyc_GHU9_217_MONOMER

15. Benzoyl phosphate phosphohydrolase (MNXR59251_i), EC 3.6.1.7
   H2O + Benzoyl phosphate ⇌ 2 H(+) + benzoate + phosphate  (intracellular)
   Genes: Rfer_1453

16. R05265 (MNXR15996_i), EC 1.14.-.-
   3 H(+) + 2-hydroxy-4-nitrophenolate + dioxygen ⇌ nitrite + H2O + benzene-1,2,4-triol  (intracellular)
   Genes: Rfer_0298 or Rfer_4141

17. vanillin:NAD oxidoreductase (MNXR5336_i), EC 1.2.1.67
   H2O + vanillin + NAD(+) ⇌ 2 H(+) + NADH(2-) + vanillate  (intracellular)
   Genes: MetaCyc_GHU9_600_MONOMER

18. R07668 (MNXR60471_i), EC 2.1.1.-
   H(+) + cob(I)alamin + vanillate ⇌ 3,4-dihydroxybenzoate + Methylcobalamin  (intracellular)
   Genes: Rfer_0280 or Rfer_0281

19. RXN-2.c (MNXR22490_i), EC 2.1.1.-
   3,4-dihydroxybenzoate + 5-methyltetrahydrofolate(2-) ⇌ (6S)-5,6,7,8-tetrahydrofolate + vanillate  (intracellular)
   Genes: Rfer_0280 or Rfer_0281

20. R07697 (MNXR17476_i), EC 1.14.-.-
   boric acid + phenol ⇌ phenylboronic acid + dioxygen  (intracellular)
   Genes: Rfer_0298 or Rfer_4141

21. 3-O-Methylgallate:oxygen 4,5-oxidoreductase (decyclizing) (MNXR15623_i), EC 1.13.11.-, 1.13.11.8
   H(+) + 2-oxo-2H-pyran-4,6-dicarboxylate + methanol ⇌ 3-O-methylgallate + dioxygen  (intracellular)
   Genes: Rfer_0294 or Rfer_0295 or Rfer_0330 or Rfer_0331

22. 3-O-methylgallate:oxygen 3,4-oxidoreductase (decyclizing) (MNXR18741_i), EC 1.13.11.-, 1.13.11.8
   H(+) + 4-carboxy-2-hydroxy-6-methoxy-6-oxohexa-2,4-dienoate ⇌ 3-O-methylgallate + dioxygen  (intracellular)
   Genes: Rfer_0294 or Rfer_0295 or Rfer_0330 or Rfer_0331

23. Gallate:oxygen 4,5-oxidoreductase (decyclizing) (MNXR18942_i), EC 1.13.11.57, 1.13.11.8
   2 H(+) + (1E)-4-oxobut-1-ene-1,2,4-tricarboxylate ⇌ dioxygen + gallate  (intracellular)
   Genes: Rfer_0294 or Rfer_0295 or Rfer_0330 or Rfer_0331

24. 4-Nitrophenyl phosphate phosphohydrolase (MNXR6332_i), EC 3.1.3.1, 3.1.3.2, 3.1.3.41
   H2O + 4-nitrophenyl phosphate ⇌ H(+) + 4-nitrophenolate + phosphate  (intracellular)
   Genes: Rfer_1326

25. 4-Hydroxybenzoate:CoA ligase (AMP-forming) (MNXR8588_i), EC 6.2.1.27
   diphosphate(3-) + AMP + 4-hydroxybenzoyl-CoA(4-) ⇌ CoA + 4-hydroxybenzoate + ATP  (intracellular)
   Genes: Rfer_0270

Genes: Rfer_1573, Rfer_1890, Rfer_2282, Rfer_2754, Rfer_3498, MetaCyc_GHU9_224_MONOMER, MetaCyc_GHU9_325_MONOMER, MetaCyc_GHU9_610_MONOMER, MetaCyc_GHU9_998_MONOMER, MetaCyc_GHU9_1010_MONOMER, MetaCyc_GHU9_1012_MONOMER, MetaCyc_GHU9_1589_MONOMER, MetaCyc_GHU9_1943_MONOMER, MetaCyc_GHU9_2850_MONOMER, MetaCyc_GHU9_4125_MONOMER, Rfer_0294, Rfer_0295, Rfer_0330, Rfer_0331, MetaCyc_GHU9_296_MONOMER, MetaCyc_GHU9_295_MONOMER, MetaCyc_GHU9_331_MONOMER, MetaCyc_GHU9_332_MONOMER, Rfer_0332, MetaCyc_GHU9_333_MONOMER, Rfer_0329, MetaCyc_GHU9_330_MONOMER, Rfer_0216, MetaCyc_GHU9_217_MONOMER, Rfer_1326, Rfer_0298, Rfer_4141, Rfer_0280, Rfer_0281, MetaCyc_GHU9_281_MONOMER, Rfer_0300, Rfer_1453, Rfer_0849, Rfer_0138, Rfer_0270, MetaCyc_GHU9_600_MONOMER